Oxidative phosphorylation in Synechocystis sp. PCC 6803
Subsystem of Model Exported from COBRA Toolbox (emilpaulitz/PCM), a genome-scale metabolic model of Synechocystis sp. PCC 6803. It holds 20 reactions and 102 genes.

1. inorganic diphosphatase (PPA), EC 3.6.1.1
   H2O + Diphosphate -> H+ + 2 Orthophosphate  (cytosol)
   Genes: COBRAProtein128

2. polyphosphate kinase (PPK2r), EC 2.7.4.1
   ATP + Diphosphate <-> ADP + Triphosphate  (cytosol)
   Genes: COBRAProtein129

3. polyphosphate kinase (PPK1r), EC 2.7.4.1
   ATP + Orthophosphate -> ADP + Diphosphate  (cytosol)
   Genes: COBRAProtein129

4. NAD(P)H dehydrogenase (plastoquinone-9 & 4 protons) (thylakoid) (NDH1_1u), EC 1.6.5.3
   5 H+ [cytosol] + NADPH [cytosol] + Plastoquinone-9 [thylakoidMembrane] -> 4 H+ [thylakoidLumen] + NADP+ [cytosol] + Plastoquinol-9 [thylakoidMembrane]
   Genes: COBRAProtein326 and COBRAProtein327 and COBRAProtein328 and COBRAProtein329 and COBRAProtein338 and COBRAProtein331 and COBRAProtein323 and COBRAProtein320 and COBRAProtein344 and COBRAProtein335 and COBRAProtein321 and COBRAProtein332 and COBRAProtein325 and COBRAProtein322 and COBRAProtein339 and COBRAProtein334 and COBRAProtein324 and COBRAProtein319 and COBRAProtein336 and COBRAProtein333 and COBRAProtein337 and COBRAProtein340 and COBRAProtein330 and COBRAProtein341 and COBRAProtein342 and COBRAProtein343

5. Active co2 transporter facilitator (thylakoid) (NDH1_3u), EC 1.6.5.3
   CO2 [periplasm] + 4 H+ [cytosol] + H2O [cytosol] + NADPH [cytosol] + Plastoquinone-9 [thylakoidMembrane] -> 4 H+ [thylakoidLumen] + HCO3 [cytosol] + NADP+ [cytosol] + Plastoquinol-9 [thylakoidMembrane]
   Genes: COBRAProtein345 and COBRAProtein347 and COBRAProtein327 and COBRAProtein328 and COBRAProtein329 and COBRAProtein338 and COBRAProtein331 and COBRAProtein323 and COBRAProtein320 and COBRAProtein344 and COBRAProtein335 and COBRAProtein321 and COBRAProtein332 and COBRAProtein346 and COBRAProtein325 and COBRAProtein322 and COBRAProtein339 and COBRAProtein334 and COBRAProtein324 and COBRAProtein319 and COBRAProtein336 and COBRAProtein333 and COBRAProtein337 and COBRAProtein340 and COBRAProtein330 and COBRAProtein341 and COBRAProtein342 and COBRAProtein343 and COBRAProtein348

6. NADH dehydrogenase 2 (plastoquinone-9) (thylakoid) (NDH2_syn), EC 1.6.99.3
   H+ [cytosol] + NADH [cytosol] + Plastoquinone-9 [thylakoidMembrane] -> NAD+ [cytosol] + Plastoquinol-9 [thylakoidMembrane]
   Genes: COBRAProtein349 or COBRAProtein350 or COBRAProtein351

7. cytochrome c oxidase, synechocystis (2 protons periplasm) (CYO1b2pp_syn), EC 1.9.3.1
   4 H+ [cytosol] + 0.5 Oxygen [cytosol] + 2 Reduced plastocyanin [periplasm] -> 2 H+ [periplasm] + H2O [cytosol] + 2 Oxidized plastocyanin [periplasm]
   Genes: (COBRAProtein352 or COBRAProtein353) and (COBRAProtein356 or COBRAProtein354) and (COBRAProtein357 or COBRAProtein355)

8. superoxide at PSI (SOPSI)
   Photons with 700nm wavelength [thylakoidMembrane] + Oxygen [thylakoidLumen] + Uncharged reaction centre of the Photosystem I [thylakoidMembrane] -> O2. [cytosol] + Positive charged reaction centre of the Photosystem I [thylakoidMembrane]
   Genes: COBRAProtein386 and (COBRAProtein387 or COBRAProtein400) and COBRAProtein388 and COBRAProtein389 and COBRAProtein390 and COBRAProtein391 and COBRAProtein392 and COBRAProtein393 and COBRAProtein394 and COBRAProtein395 and COBRAProtein396 and COBRAProtein397 and COBRAProtein398 and COBRAProtein399 and COBRAProtein402

9. superoxide oxidoreductase (SOR), EC 1.15.1.1
   2 H+ + 2 O2. -> Hydrogen peroxide + Oxygen  (cytosol)
   Genes: COBRAProtein132

10. super oxide generation at PSII (SOPSII)
   Oxygen [thylakoidLumen] + Internal bound semiquinone radical of the Photosystem II [thylakoidMembrane] -> O2. [cytosol] + Internal bound plastoquinone of the Photosystem II [thylakoidMembrane]
   Genes: COBRAProtein415 and COBRAProtein416 and COBRAProtein417 and COBRAProtein418 and COBRAProtein419 and COBRAProtein420 and COBRAProtein421 and COBRAProtein422 and COBRAProtein423 and COBRAProtein424 and COBRAProtein425 and COBRAProtein426 and COBRAProtein427 and COBRAProtein428 and COBRAProtein429 and COBRAProtein430 and COBRAProtein431 and COBRAProtein432 and COBRAProtein433 and COBRAProtein434 and COBRAProtein435 and COBRAProtein436 and COBRAProtein437 and COBRAProtein438 and COBRAProtein439 and COBRAProtein440 and COBRAProtein441 and COBRAProtein413 and COBRAProtein414

11. ATP synthetase (thylakoid) (ATPSu), EC 3.6.3.14
   3 ADP [cytosol] + 14 H+ [thylakoidLumen] + 3 Orthophosphate [cytosol] -> 3 ATP [cytosol] + 11 H+ [cytosol] + 3 H2O [cytosol]
   Genes: COBRAProtein442 and COBRAProtein448 and COBRAProtein444 and COBRAProtein443 and COBRAProtein451 and COBRAProtein445 and COBRAProtein446 and COBRAProtein447 and COBRAProtein449 and COBRAProtein450

12. ATP synthase (four protons for one ATP) (periplasm) (ATPS4rpp), EC 3.6.3.14
   3 ADP [cytosol] + 14 H+ [periplasm] + 3 Orthophosphate [cytosol] -> 3 ATP [cytosol] + 11 H+ [cytosol] + 3 H2O [cytosol]
   Genes: COBRAProtein442 and COBRAProtein448 and COBRAProtein444 and COBRAProtein443 and COBRAProtein451 and COBRAProtein445 and COBRAProtein446 and COBRAProtein447 and COBRAProtein449 and COBRAProtein450

13. succinate dehydrogenase (thylakoid) (SUCDu_syn), EC 1.3.99.1
   Plastoquinone-9 [thylakoidMembrane] + Succinate [cytosol] -> Fumarate [cytosol] + Plastoquinol-9 [thylakoidMembrane]
   Genes: COBRAProtein468 and COBRAProtein469 and COBRAProtein470

14. NADH dehydrogenase (ubiquinone-8 ) (NADH5), EC 1.6.5.3
   H+ + NADH + Ubiquinone-8 -> NAD+ + Ubiquinol-8  (cytosol)
   Genes: COBRAProtein350 or COBRAProtein351 or COBRAProtein349 or COBRAProtein321

15. succinate dehydrogenase (irreversible) (SUCDi), EC 1.3.99.1
   Succinate + Ubiquinone-8 -> Fumarate + Ubiquinol-8  (cytosol)
   Genes: COBRAProtein470 and COBRAProtein468 and COBRAProtein469

16. cytochrome c oxidase, synechocystis (2 protons) (CYO1bpp_syn), EC 1.9.3.1
   4 H+ [cytosol] + 0.5 Oxygen [cytosol] + 2 Ferrocytochrome c6 [periplasm] -> 2 H+ [periplasm] + H2O [cytosol] + 2 Ferricytochrome c6 [periplasm]
   Genes: (COBRAProtein354 or COBRAProtein356) and (COBRAProtein352 or COBRAProtein353) and (COBRAProtein355 or COBRAProtein357)

17. NAD(P)H dehydrogenase (plastoquinone-9 & 4 protons) (periplasm) (NDH1_1p), EC 1.6.5.3
   5 H+ [cytosol] + NADPH [cytosol] + Plastoquinone-9 [cytosolicMembrane] -> 4 H+ [periplasm] + NADP+ [cytosol] + Plastoquinol-9 [cytosolicMembrane]
   Genes: COBRAProtein345 and COBRAProtein327 and COBRAProtein328 and COBRAProtein329 and COBRAProtein338 and COBRAProtein323 and COBRAProtein344 and COBRAProtein335 and COBRAProtein321 and COBRAProtein325 and COBRAProtein322 and COBRAProtein339 and COBRAProtein334 and COBRAProtein324 and COBRAProtein336 and COBRAProtein333 and COBRAProtein337 and COBRAProtein340 and COBRAProtein330 and COBRAProtein341 and COBRAProtein342 and COBRAProtein343

18. cytochrome oxidase bd (2 protons) (periplasm) (CYTBDpp), EC 1.10.3.-
   4 H+ [cytosol] + Oxygen [cytosol] + 2 Plastoquinol-9 [cytosolicMembrane] -> 4 H+ [periplasm] + 2 H2O [cytosol] + 2 Plastoquinone-9 [cytosolicMembrane]
   Genes: COBRAProtein358 and COBRAProtein359

19. Active co2 transporter facilitator (periplasm) (NDH1_4pp), EC 1.6.5.3
   CO2 [periplasm] + 4 H+ [cytosol] + H2O [cytosol] + NADPH [cytosol] + Plastoquinone-9 [cytosolicMembrane] -> 4 H+ [periplasm] + HCO3 [cytosol] + NADP+ [cytosol] + Plastoquinol-9 [cytosolicMembrane]
   Genes: COBRAProtein345 and COBRAProtein347 and COBRAProtein327 and COBRAProtein328 and COBRAProtein329 and COBRAProtein338 and COBRAProtein331 and COBRAProtein323 and COBRAProtein320 and COBRAProtein344 and COBRAProtein335 and COBRAProtein321 and COBRAProtein332 and COBRAProtein346 and COBRAProtein325 and COBRAProtein322 and COBRAProtein339 and COBRAProtein334 and COBRAProtein324 and COBRAProtein319 and COBRAProtein336 and COBRAProtein333 and COBRAProtein337 and COBRAProtein340 and COBRAProtein330 and COBRAProtein341 and COBRAProtein342 and COBRAProtein343 and COBRAProtein348

20. NADH dehydrogenase 2 (plastoquinone-9) (periplasm) (NDH2_1p), EC 1.6.99.3
   H+ [cytosol] + NADH [cytosol] + Plastoquinone-9 [cytosolicMembrane] -> NAD+ [cytosol] + Plastoquinol-9 [cytosolicMembrane]
   Genes: COBRAProtein349 or COBRAProtein350 or COBRAProtein351

Genes: COBRAProtein128, COBRAProtein129, COBRAProtein132, COBRAProtein326, COBRAProtein327, COBRAProtein328, COBRAProtein329, COBRAProtein338, COBRAProtein331, COBRAProtein323, COBRAProtein320, COBRAProtein344, COBRAProtein335, COBRAProtein321, COBRAProtein332, COBRAProtein325, COBRAProtein322, COBRAProtein339, COBRAProtein334, COBRAProtein324, COBRAProtein319, COBRAProtein336, COBRAProtein333, COBRAProtein337, COBRAProtein340, COBRAProtein330, COBRAProtein341, COBRAProtein342, COBRAProtein343, COBRAProtein345, COBRAProtein347, COBRAProtein346, COBRAProtein348, COBRAProtein349, COBRAProtein350, COBRAProtein351, COBRAProtein352, COBRAProtein353, COBRAProtein356, COBRAProtein354, COBRAProtein357, COBRAProtein355, COBRAProtein358, COBRAProtein359, COBRAProtein386, COBRAProtein387, COBRAProtein400, COBRAProtein388, COBRAProtein389, COBRAProtein390, COBRAProtein391, COBRAProtein392, COBRAProtein393, COBRAProtein394, COBRAProtein395, COBRAProtein396, COBRAProtein397, COBRAProtein398, COBRAProtein399, COBRAProtein402, COBRAProtein415, COBRAProtein416, COBRAProtein417, COBRAProtein418, COBRAProtein419, COBRAProtein420, COBRAProtein421, COBRAProtein422, COBRAProtein423, COBRAProtein424, COBRAProtein425, COBRAProtein426, COBRAProtein427, COBRAProtein428, COBRAProtein429, COBRAProtein430, COBRAProtein431, COBRAProtein432, COBRAProtein433, COBRAProtein434, COBRAProtein435, COBRAProtein436, COBRAProtein437, COBRAProtein438, COBRAProtein439, COBRAProtein440, COBRAProtein441, COBRAProtein413, COBRAProtein414, COBRAProtein442, COBRAProtein448, COBRAProtein444, COBRAProtein443, COBRAProtein451, COBRAProtein445, COBRAProtein446, COBRAProtein447, COBRAProtein449, COBRAProtein450, COBRAProtein468, COBRAProtein469, COBRAProtein470